Pathway: Purine metabolism - Chlamydia trachomatis L2b/Ams3
KEGG pathway ctlm00230
Organism: Chlamydia trachomatis L2b/Ams3 (Prokaryotes > Bacteria > Chlamydiota > Chlamydia)
Genes are placed on KEGG's reference pathway by orthology. The organism may not use every step.
Only part of this genome's gene assignments is listed here.
Class: Metabolism > Nucleotide metabolism

[Guanine ribonucleotide biosynthesis, IMP => GDP,GTP (module M00050, partly present)]
1. IMP => Xanthosine 5'-phosphate. Reaction R01130.
2. Xanthosine 5'-phosphate => GMP. Reaction R01230 or R01231.
3. GMP <=> GDP. ATP + GMP <=> ADP + GDP (R00332, EC 2.7.4.8). Catalysed by guanylate kinase: L2BAMS3_00032.
4. GDP <=> GTP. ATP + GDP <=> ADP + GTP (R00330, EC 2.7.4.6). Catalysed by nucleoside-diphosphate kinase: L2BAMS3_00525.

[Further reactions]
* Adenosine => Inosine. Adenosine + H2O <=> Inosine + Ammonia (R01560, EC 3.5.4.4). Catalysed by purine-nucleoside/S-methyl-5'-thioadenosine phosphorylase / adenosine deaminase: L2BAMS3_00058.
* Inosine <=> Hypoxanthine. Inosine + Orthophosphate <=> Hypoxanthine + alpha-D-Ribose 1-phosphate (R01863, EC 2.4.2.1). Catalysed by purine-nucleoside/S-methyl-5'-thioadenosine phosphorylase / adenosine deaminase: L2BAMS3_00058.
* ADP <=> ATP. ATP + NDP <=> ADP + Nucleoside triphosphate (R00331, EC 2.7.4.6). Catalysed by nucleoside-diphosphate kinase: L2BAMS3_00525.
* Guanosine <=> Guanine. Guanosine + Orthophosphate <=> Guanine + alpha-D-Ribose 1-phosphate (R02147, EC 2.4.2.1). Catalysed by purine-nucleoside/S-methyl-5'-thioadenosine phosphorylase / adenosine deaminase: L2BAMS3_00058.
* dADP <=> dATP. ATP + dADP <=> ADP + dATP (R01137, EC 2.7.4.6). Catalysed by nucleoside-diphosphate kinase: L2BAMS3_00525.
* Adenosine <=> Adenine. Adenosine + Orthophosphate <=> Adenine + alpha-D-Ribose 1-phosphate (R01561, EC 2.4.2.1). Catalysed by purine-nucleoside/S-methyl-5'-thioadenosine phosphorylase / adenosine deaminase: L2BAMS3_00058.
* dGDP <=> dGTP. ATP + dGDP <=> ADP + dGTP (R01857, EC 2.7.4.6). Catalysed by nucleoside-diphosphate kinase: L2BAMS3_00525.
* dGMP <=> dGDP. ATP + dGMP <=> ADP + dGDP (R02090, EC 2.7.4.8). Catalysed by guanylate kinase: L2BAMS3_00032.
* dZMP => dZDP. dZMP + ATP <=> dZDP + ADP (R12852, EC 2.7.4.8). Catalysed by guanylate kinase: L2BAMS3_00032.
* dZDP => dZTP. dZDP + ATP <=> dZTP + ADP (R12853, EC 2.7.4.6). Catalysed by nucleoside-diphosphate kinase: L2BAMS3_00525.
* IDP <=> ITP. ATP + IDP <=> ADP + ITP (R00722, EC 2.7.4.6). Catalysed by nucleoside-diphosphate kinase: L2BAMS3_00525.
* dIDP <=> dITP. ATP + dIDP <=> ADP + dITP (R03530, EC 2.7.4.6). Catalysed by nucleoside-diphosphate kinase: L2BAMS3_00525.
